# Cardiolipin Biosynthesis CL(20:1(13Z)/20:1(13Z)/20:1(13Z)/20:1(13Z)) (SMP0082218, PW083234)

Organism: Arabidopsis thaliana
Category: Metabolite Pathway / Metabolic

## Description
Cardiolipin (CL) is an important component of the inner mitochondrial membrane, and it is essential for the optimal function of numerous enzymes that are involved in mitochondrial energy metabolism (Wikipedia). Cardiolipin biosynthesis occurs mainly in the mitochondria. All membrane-localized enzymes are coloured dark green in the image. First, dihydroxyacetone phosphate (or glycerone phosphate) from glycolysis is used by the chloroplastic enzyme glycerol-3-phosphate dehydrogenase [NAD(+)] to synthesize sn-glycerol 3-phosphate. Second, the mitochondrial enzyme glycerol-3-phosphate acyltransferase esterifies an acyl-group to the sn-1 position of sn-glycerol 3-phosphate to form 1-acyl-sn-glycerol 3-phosphate (lysophosphatidic acid or LPA). Third, the enzyme 1-acyl-sn-glycerol-3-phosphate acyltransferase converts LPA into phosphatidic acid (PA or 1,2-diacyl-sn-glycerol 3-phosphate) by esterifying an acyl-group to the sn-2 position of the glycerol backbone. PA is then transferred to the inner mitochondrial membrane to continue cardiolipin synthesis. Fourth, magnesium-dependent phosphatidate cytidylyltransferase catalyzes the conversion of PA into CDP-diacylglycerol. Fifth, CDP-diacylglycerol--glycerol-3-phosphate 3-phosphatidyltransferase synthesizes phosphatidylglycerophosphate (PGP). Sixth, phosphatidylglycerophosphatase and protein-tyrosine phosphatase dephosphorylates PGP to form phosphatidylglycerol (PG). Last, cardiolipin synthase catalyzes the synthesis of cardiolipin by transferring a phosphatidyl group from a second CDP-diacylglycerol to PG. It requires a divalent metal cation cofactor.

## Reactions
1. NADH + Dihydroxyacetone phosphate + Hydrogen Ion => NAD + Glycerol 3-phosphate; enzyme: Glycerol-3-phosphate dehydrogenase [NAD(+)], chloroplastic (DHAPRD)
2. Paullinoyl-CoA + Glycerol 3-phosphate => Coenzyme A + LPA(20:1(13Z)/0:0); enzyme: glycerol-3-phosphate acyltransferase 1 (GPAT1)
3. Paullinoyl-CoA + LPA(20:1(13Z)/0:0) => Coenzyme A + PA(20:1(13Z)/20:1(13Z)); enzyme: 1-acyl-sn-glycerol-3-phosphate acyltransferase 3 (LPAT3)
4. Transport: PA(20:1(13Z)/20:1(13Z)) [Mitochondrial Outer Membrane] => PA(20:1(13Z)/20:1(13Z)) [Mitochondrial Inner Membrane]
5. Cytidine triphosphate + PA(20:1(13Z)/20:1(13Z)) => Pyrophosphate + CDP-DG(20:1(13Z)/20:1(13Z)); enzyme: Phosphatidate cytidylyltransferase 1 (CDS1); EC 2.7.7.41
6. Glycerol 3-phosphate + CDP-DG(20:1(13Z)/20:1(13Z)) => Cytidine monophosphate + PGP(20:1(13Z)/20:1(13Z)); enzyme: CDP-diacylglycerol--glycerol-3-phosphate 3-phosphatidyltransferase 1, chloroplastic (PGP1); EC 2.7.8.5
7. Water + PGP(20:1(13Z)/20:1(13Z)) => PG(20:1(13Z)/20:1(13Z)) + Phosphate; enzyme: Putative dual specificity protein phosphatase DSP8 (AT2G35680)
8. PG(20:1(13Z)/20:1(13Z)) + CDP-DG(20:1(13Z)/20:1(13Z)) => Cytidine monophosphate + CL(20:1(13Z)/20:1(13Z)/20:1(13Z)/20:1(13Z)); enzyme: Cardiolipin synthase (CMP-forming), mitochondrial (CLS)

## Linked pathways
Glycolysis via Dihydroxyacetone phosphate

## Proteins
Cardiolipin synthase (CMP-forming), mitochondrial (CLS, Q93YW7); Phosphatidate cytidylyltransferase 1 (CDS1, O04928); 1-acyl-sn-glycerol-3-phosphate acyltransferase 3 (LPAT3, Q9SYC8); Putative dual specificity protein phosphatase DSP8 (AT2G35680, Q9ZQP1); glycerol-3-phosphate acyltransferase 1 (GPAT1, Q9SHJ5); CDP-diacylglycerol--glycerol-3-phosphate 3-phosphatidyltransferase 1, chloroplastic (PGP1, O80952); Glycerol-3-phosphate dehydrogenase [NAD(+)] 1, chloroplastic (DHAPRD, Q9SCX9)

## Metabolites
CDP-DG(20:1(13Z)/20:1(13Z)); CL(20:1(13Z)/20:1(13Z)/20:1(13Z)/20:1(13Z)); Coenzyme A; Cytidine monophosphate; Cytidine triphosphate; Dihydroxyacetone phosphate; Glycerol 3-phosphate; Hydrogen Ion; LPA(20:1(13Z)/0:0); NAD; NADH; PA(20:1(13Z)/20:1(13Z)); PG(20:1(13Z)/20:1(13Z)); PGP(20:1(13Z)/20:1(13Z)); Paullinoyl-CoA; Phosphate; Pyrophosphate; Water

## References
PMID 22409430, PMID 22303259, PMID 9628582, PMID 27862469, PMID 14593172, PMID 12897259, PMID 11130712, PMID 14993207, PMID 9085581, PMID 12068104, PMID 10617197